reconB (resendislab/Modeling_Heterogeneity_Cancer_Metabolism_MICOM): Folate metabolism
Organism: Homo sapiens
12 reactions and 7 genes.

- 2 H+ + 5-formimidoyltetrahydrofolate(2-) -> ammonium + (6R)-5,10-methenyltetrahydrofolate in the cytoplasm. formimidoyltransferase cyclodeaminase (EC 4.3.1.4), encoded by FTCD. PMID 14697341.
- H2O + (6R)-5,10-methenyltetrahydrofolate <-> 10-formyltetrahydrofolate(2-) + H+ in the cytoplasm. methenyltetrahydrofolate cyclohydrolase (EC 3.5.4.9), encoded by MTHFD1. PMID 2786332.
- 10-formyltetrahydrofolate(2-) + H2O + NADP(3-) -> H+ + NADPH(4-) + CO2 + (6S)-5,6,7,8-tetrahydrofolate(2-) in the cytoplasm. formyltetrahydrofolate dehydrogenase (EC 1.5.1.6), encoded by ALDH1L2 or ALDH1L1. PMID 2733692.
- H+ + NADPH(4-) + dihydrofolate(2-) <-> NADP(3-) + (6S)-5,6,7,8-tetrahydrofolate(2-) in the cytoplasm. dihydrofolate reductase (EC 1.5.1.3), encoded by DHFR. PMID 6504041.
- NADPH(4-) + folic acid -> NADP(3-) + dihydrofolate(2-) in the cytoplasm. folate reductase (EC 1.5.1.3), encoded by DHFR.
- H+ + NADH(2-) + dihydrofolate(2-) -> NAD(1-) + (6S)-5,6,7,8-tetrahydrofolate(2-) in the cytoplasm. 5,6,7,8-Tetrahydrofolate:NAD+ oxidoreductase One carbon pool by folate EC:1.5.1.3, encoded by DHFR. PMID 15153070, 1631094, 6882460.
- NAD(1-) + dihydrofolate(2-) <-> NADH(2-) + folic acid in the cytoplasm. Dihydrofolate:NAD+ oxidoreductase Folate biosynthesis EC:1.5.1.3, encoded by DHFR. PMID 15153070, 1631094, 6882460.
- NAD(1-) + 5-methyltetrahydrofolate(2-) <-> 2 H+ + NADH(2-) + (6R)-5,10-methylenetetrahydrofolate(2-) in the cytoplasm. 5-methyltetrahydrofolate:NAD+ oxidoreductase One carbon pool by folate / Methane metabolism EC:1.5.1.20, encoded by MTHFR. PMID 1119805, 2383427.
- 2 H+ + NADPH(4-) + (6R)-5,10-methylenetetrahydrofolate(2-) -> NADP(3-) + 5-methyltetrahydrofolate(2-) in the cytoplasm. 5,10-methylenetetrahydrofolatereductase (NADPH) (EC 1.5.1.20), encoded by MTHFR. absorbed folate undergoes conversion to 5-methyl-THF within the enterocytes.
- NADPH(4-) + folic acid -> NADP(3-) + dihydrofolate(2-) in the mitochondrion. Dihydrofolate:NADP+ oxidoreductase One carbon pool by folate / Folate biosynthesis EC:1.5.1.3, no gene assigned. PMID 15153070, 16171773, 1631094, 4396284, 6882460, 962851.
- H+ + NADPH(4-) + dihydrofolate(2-) -> NADP(3-) + (6S)-5,6,7,8-tetrahydrofolate(2-) in the mitochondrion. 5,6,7,8-Tetrahydrofolate:NADP+ oxidoreductase One carbon pool by folate / Folate biosynthesis EC:1.5.1.3, no gene assigned. PMID 15153070, 16171773, 1631094, 6882460, 962851.
- ATP(4-) + formate + (6S)-5,6,7,8-tetrahydrofolate(2-) -> 10-formyltetrahydrofolate(2-) + ADP(3-) + phosphate in the mitochondrion. formate-tetrahydrofolate ligase, mitochondrial (EC 6.3.4.3), encoded by MTHFD1L or MTHFD1. PMID 12937168.